Path2Models BMID000000141098: Streptomycin biosynthesis
Organism: Staphylococcus aureus (strain NCTC 8325)
3 reactions and 3 genes.
The model assigns no subsystems; reactions are grouped by the KEGG pathway of their KEGG reaction, so a group may be only a fragment of its pathway. Arrows are two-way because the pipeline did not curate directions.

- H(+) + beta-D-glucose 6-phosphate(2-) + ADP <=> ATP + D-glucopyranose in the intracellular. ATP:D-glucose 6-phosphotransferase (EC 2.7.1.1, 2.7.1.2), encoded by SAOUHSC_01646. KEGG R00299.
- H2O + 1D-myo-inositol 3-phosphate(2-) <=> myo-inositol + phosphate in the intracellular. 1D-myo-Inositol 3-phosphate phosphohydrolase (EC 3.1.3.25), encoded by SAOUHSC_01055. KEGG R01187.
- beta-D-glucose 6-phosphate(2-) <=> alpha-D-glucose 1-phosphate(2-) in the intracellular. alpha-D-Glucose 1-phosphate 1,6-phosphomutase (EC 5.4.2.2, 5.4.2.5), encoded by SAOUHSC_02793. KEGG R08639.